Arnold2014_WT_cold_Loopless_tpt2 (HAHerrmann/FluxSamplingCol0Fum2): glutamine synthesis
Organism: Arabidopsis thaliana
3 reactions and 7 genes.

1. Gln synthetase (GlnS_c), EC 6.3.1.2
   ATP + Glutamate + Ammonia => ADP + H+, proton + Orthophosphate + Glutamine  (cytosol)
   Genes: 8*(GSR 1 [AT5G37600] or GLN1.3 [AT3G17820] or GLN1;4 [AT5G16570] or GSR2 [AT1G66200])

2. Gln synthetase (GlnS_h), EC 6.3.1.2
   Ammonia + Glutamate + ATP => Orthophosphate + Glutamine + H+, proton + ADP  (chloroplast)
   Genes: 8*(GLN1.3 [AT3G17820] or GLN1;5 [AT1G48470] or GS2 [AT5G35630])

3. Gln synthetase (GlnS_m), EC 6.3.1.2
   Ammonia + Glutamate + ATP => ADP + Orthophosphate + H+, proton + Glutamine  (mitochondrion)
   Genes: 8*(GS2 [AT5G35630]) Closed in the default model.

Genes: 8*, GSR 1, GLN1.3, GLN1;4, GSR2, GLN1;5, GS2